One subsystem of AGORA2 Streptococcus pyogenes A20, a genome-scale metabolic model of Streptococcus pyogenes A20, version 2.01: 12 reactions and 10 genes.

1. N-Acetylglucosamine Kinase, EC 2.7.1.59
   N-acetyl-D-glucosamine + ATP => N-acetyl-D-glucosamine 6-phosphate(2-) + ADP + H+  (cytosol)

2. N-Acetylglucosamine-6-Phosphate Deacetylase, EC 3.5.1.25
   N-acetyl-D-glucosamine 6-phosphate(2-) + H2O => Acetate + D-Glucosamine 6-phosphate  (cytosol)
   Genes: A20_RS06890

3. Glucosamine-6-Phosphate Deaminase, EC 3.5.99.6
   D-Glucosamine 6-phosphate + H2O => D-Fructose 6-phosphate + Ammonium  (cytosol)
   Genes: A20_RS05625

4. Glutamine-Fructose-6-Phosphate Transaminase, EC 2.6.1.16
   D-Fructose 6-phosphate + L-glutamine => D-Glucosamine 6-phosphate + L-glutamate  (cytosol)
   Genes: A20_RS04885

5. N-acetylmannosamine 6-phosphate epimerase, EC 5.1.3.9
   N-acetyl-D-mannosamine 6-phosphate(2-) <=> N-acetyl-D-glucosamine 6-phosphate(2-)  (cytosol)
   Genes: A20_RS01220

6. N-Acetylneuraminate lyase, EC 4.1.3.3
   N-acetylneuraminate => N-acetyl-D-mannosamine + Pyruvate  (cytosol)
   Genes: A20_RS01245

7. N-Acetyl-D-Mannosamine Kinase, EC 2.7.1.60
   N-acetyl-D-mannosamine + ATP => N-acetyl-D-mannosamine 6-phosphate(2-) + ADP + H+  (cytosol)
   Genes: A20_RS01250 or A20_RS06455

8. UDP-N-Acetylglucosamine Diphosphorylase, EC 2.7.7.23
   N-Acetyl-D-glucosamine 1-phosphate + H+ + UTP => Diphosphate + UDP-N-acetyl-alpha-D-glucosamine(2-)  (cytosol)
   Genes: A20_RS01965 and A20_RS01965

9. UDP-N-acetylglucosamine 2-epimerase, EC 5.1.3.14
   UDP-N-acetyl-alpha-D-glucosamine(2-) <=> UDP-N-acetyl-D-mannosamine  (cytosol)

10. beta-1,4-N-acetylmannosaminyltransferase, EC 2.4.1.187
   UDP-N-acetyl-D-mannosamine + Undecaprenyl diphospho N-acetyl-glucosamine <=> N-Acetyl-beta-D-mannosaminyl-1,4-N-acetyl-D- glucosaminyldiphosphoundecaprenol + H+ + UDP  (cytosol)

11. UDP-N-Acetylglucosamine 4-Epimerase, EC 5.1.3.7
   UDP-N-acetyl-alpha-D-glucosamine(2-) <=> UDP-N-acetyl-D-galactosamine(2-)  (cytosol)

12. UDP-N-acetylglucosamine 1-carboxyvinyltransferase (EC 2.5.1.7)
   Phosphoenolpyruvate + UDP-N-acetyl-alpha-D-glucosamine(2-) <=> phosphate + UDP-N-acetyl-3-O-(1-carboxyvinyl)-D-glucosamine  (cytosol)
   Genes: A20_RS02990 or A20_RS05465

Subsystem: Aminosugar metabolism